Model Exported from COBRA Toolbox (emilpaulitz/PCM): MetaCyc:L-serine biosynthesis I
Organism: an organism or community that the file does not name
3 reactions and 9 genes.

1. O-phospho-L-serine phosphohydrolase, EC 3.1.3.3
   H2O, water + O-Phosphoserine => Orthophosphate + Serine  (chloroplast)
   Genes: LOC125212441

2. 3-Phospho-D-glycerate:NAD+ 2-oxidoreductase, EC 1.1.1.95
   Nicotinamide adenine dinucleotide + 3-Phosphoglycerate <=> Nicotinamide adenine dinucleotide - reduced + H+, proton + 3-Phosphohydroxypyruvate  (chloroplast)
   Genes: LOC125195707 or LOC125205265 or LOC125207613 or LOC125222424 or lcl_NC_062968.1_prot_XP_047980975.1_2398 or lcl_NC_062970.1_prot_XP_047949835.1_2454

3. 3-Phosphoserine:2-oxoglutarate aminotransferase, EC 2.6.1.52
   alpha-Ketoglutarate, 2-Oxoglutarate + O-Phosphoserine <=> Glutamate + 3-Phosphohydroxypyruvate  (chloroplast)
   Genes: LOC125205866 or lcl_NC_062965.1_prot_XP_047960989.1_1853